One subsystem of AGORA2 Salmonella enterica subsp enterica serovar Typhimurium str STm9, a genome-scale metabolic model of Salmonella enterica subsp enterica serovar Typhimurium str STm9, version 2.01: 5 reactions and 4 genes.

1. GD1b synthase
   CMP-N-acetyl-beta-neuraminate(2-) + ganglioside GM1 <-> CMP + GD1b + proton  (cytosol)
   Genes: WP_000348074.1 or B577_RS36535

2. GD2 synthase
   N-Acetyl-D-galactosaminyl-1,4-beta-N-acetylneuraminyl-2,3-alpha-D- galactosyl-1,4-beta-D-glucosylceramide + CMP-N-acetyl-beta-neuraminate(2-) <-> CMP + GD2 + proton  (cytosol)
   Genes: WP_000348074.1 or B577_RS36535

3. GQ1 synthase
   CMP-N-acetyl-beta-neuraminate(2-) + GT1a <-> CMP + GQ1 + proton  (cytosol)
   Genes: WP_000348074.1 or B577_RS36535

4. GT1b synthase
   CMP-N-acetyl-beta-neuraminate(2-) + N-acetylneuraminosyl-D-galactosyl-N-acetyl-D-galactosaminyl-(N-acetylneuraminosyl)-D-galactosyl-D-glucosylceramide dianion <-> CMP + GT1b + proton  (cytosol)
   Genes: B577_RS36535 or WP_000348074.1

5. Sialidase, Cytosol (Neu2)
   GT1b + Water -> N-acetylneuraminate + GD1b  (cytosol)
   Genes: B577_RS46645 or WP_000871560.1
   MetaNetX MNXR85310

Subsystem: O-glycan degradation